ecModel_batch (SysBioChalmers/workshops): Reactions with no subsystem (part 12 of 20)
Organism: Saccharomyces cerevisiae S288C
4168 reactions and 1104 genes.

reaction | equation | compartment | EC | gene rule | PMID
r_2282No1: 3-hydroxyacyl-CoA dehydrogenase (3-oxo-cis-tetradec-5-enoyl-CoA) (No1) | NAD [peroxisome] + (R)-3-hydroxy-cis-tetradec-5-enoyl-CoA [peroxisome] + 7.1592e-07 prot_Q02207 [cytoplasm] => H+ [peroxisome] + NADH [peroxisome] + 3-oxo-cis-tetradec-5-enoyl-CoA [peroxisome] | several | - | FOX2 | -
draw_prot_Q02784 | 16.9313 prot_pool => prot_Q02784 | cytoplasm | - | GRX5 | -
draw_prot_Q02895 | 39.6823 prot_pool => prot_Q02895 | cytoplasm | - | YPL088W | -
draw_prot_Q02896 | 37.2304 prot_pool => prot_Q02896 | cytoplasm | - | YDC1 | -
draw_prot_Q02979 | 138.013 prot_pool => prot_Q02979 | cytoplasm | - | GDE1 | -
draw_prot_Q03034 | 56.1633 prot_pool => prot_Q03034 | cytoplasm | - | FDC1 | -
draw_prot_Q03161 | 33.9554 prot_pool => prot_Q03161 | cytoplasm | - | YMR099C | -
draw_prot_Q03175 | 40.1996 prot_pool => prot_Q03175 | cytoplasm | - | SRT1 | -
draw_prot_Q03262 | 71.0682 prot_pool => prot_Q03262 | cytoplasm | - | PRM15 | -
draw_prot_Q03266 | 42.6394 prot_pool => prot_Q03266 | cytoplasm | - | ABZ2 | -
r_0067No1: 4-aminobenzoate synthase (No1) | 4-amino-4-deoxychorismate + 0.010064 prot_Q03266 => 4-aminobenzoate + H+ + pyruvate | cytoplasm | - | ABZ2 | -
r_1605: 4-aminobenzoate transport | 4-aminobenzoate [cytoplasm] => 4-aminobenzoate [extracellular] | several | - | - | -
r_1605_REV: 4-aminobenzoate transport (reversible) | 4-aminobenzoate [extracellular] => 4-aminobenzoate [cytoplasm] | several | - | - | -
r_1606: 4-aminobenzoate transport | 4-aminobenzoate [cytoplasm] => 4-aminobenzoate [mitochondrion] | several | - | - | -
r_1606_REV: 4-aminobenzoate transport (reversible) | 4-aminobenzoate [mitochondrion] => 4-aminobenzoate [cytoplasm] | several | - | - | -
draw_prot_Q03529 | 44.8809 prot_pool => prot_Q03529 | cytoplasm | - | SCS7 | -
r_0260No1: ceramide-1 hydroxylase (24C) (No1) | ceramide-1 (C24) [endoplasmic reticulum] + H+ [endoplasmic reticulum] + NADPH [endoplasmic reticulum] + oxygen [endoplasmic reticulum] + 3.0864e-07 prot_Q03529 [cytoplasm] => ceramide-2' (C24) [endoplasmic reticulum] + H2O [endoplasmic reticulum] + NADP(+) [endoplasmic reticulum] | several | - | SCS7 | -
r_1121: ceramide-2' (sphinganine:n-C24:0OH) transport | ceramide-2' (C24) [endoplasmic reticulum] => ceramide-2' (C24) [Golgi] | several | - | - | -
r_4070: ceramide-2' (C24) [Golgi] SLIME rxn | ceramide-2' (C24) [Golgi] => 0.668141 ceramide backbone [Golgi] + 0.284483 C18:0 chain [cytoplasm] + 0.368644 C24:0 chain [cytoplasm] | several | - | - | -
r_4051: ceramide transport | ceramide backbone [Golgi] => ceramide backbone [cytoplasm] | several | - | - | -
r_1121_REV: ceramide-2' (sphinganine:n-C24:0OH) transport (reversible) | ceramide-2' (C24) [Golgi] => ceramide-2' (C24) [endoplasmic reticulum] | several | - | - | -
r_0262No1: ceramide-1 hydroxylase (26C) (No1) | ceramide-1 (C26) [endoplasmic reticulum] + H+ [endoplasmic reticulum] + NADPH [endoplasmic reticulum] + oxygen [endoplasmic reticulum] + 3.0864e-07 prot_Q03529 [cytoplasm] => ceramide-2' (C26) [endoplasmic reticulum] + H2O [endoplasmic reticulum] + NADP(+) [endoplasmic reticulum] | several | - | SCS7 | -
r_1122: ceramide-2' (sphinganine:n-C26:0OH) transport | ceramide-2' (C26) [endoplasmic reticulum] => ceramide-2' (C26) [Golgi] | several | - | - | -
r_4071: ceramide-2' (C26) [Golgi] SLIME rxn | ceramide-2' (C26) [Golgi] => 0.696195 ceramide backbone [Golgi] + 0.284483 C18:0 chain [cytoplasm] + 0.396698 C26:0 chain [cytoplasm] | several | - | - | -
r_1122_REV: ceramide-2' (sphinganine:n-C26:0OH) transport (reversible) | ceramide-2' (C26) [Golgi] => ceramide-2' (C26) [endoplasmic reticulum] | several | - | - | -
r_0267No1: ceramide-3 synthase (24C) (No1) | ceramide-2 (C24) [endoplasmic reticulum] + H+ [endoplasmic reticulum] + NADPH [endoplasmic reticulum] + oxygen [endoplasmic reticulum] + 3.0864e-07 prot_Q03529 [cytoplasm] => ceramide-3 (C24) [endoplasmic reticulum] + H2O [endoplasmic reticulum] + NADP(+) [endoplasmic reticulum] | several | - | SCS7 | -
r_1123: ceramide-3 (Phytosphingosine:n-C24:0OH) transport | ceramide-3 (C24) [endoplasmic reticulum] => ceramide-3 (C24) [Golgi] | several | - | - | -
r_4072: ceramide-3 (C24) [Golgi] SLIME rxn | ceramide-3 (C24) [Golgi] => 0.684141 ceramide backbone [Golgi] + 0.284483 C18:0 chain [cytoplasm] + 0.368644 C24:0 chain [cytoplasm] | several | - | - | -
r_1123_REV: ceramide-3 (Phytosphingosine:n-C24:0OH) transport (reversible) | ceramide-3 (C24) [Golgi] => ceramide-3 (C24) [endoplasmic reticulum] | several | - | - | -
r_0269No1: ceramide-4 synthase (24C) (No1) | ceramide-3 (C24) [endoplasmic reticulum] + H+ [endoplasmic reticulum] + NADPH [endoplasmic reticulum] + oxygen [endoplasmic reticulum] + 3.0864e-07 prot_Q03529 [cytoplasm] => ceramide-4 (C24) [endoplasmic reticulum] + H2O [endoplasmic reticulum] + NADP(+) [endoplasmic reticulum] | several | - | SCS7 | -
r_1678_REV: ceramide transport (reversible) | ceramide-4 (C24) [endoplasmic reticulum] => ceramide-4 (C24) [Golgi] | several | - | - | -
r_1678: ceramide transport | ceramide-4 (C24) [Golgi] => ceramide-4 (C24) [endoplasmic reticulum] | several | - | - | -
r_4074: ceramide-4 (C24) [Golgi] SLIME rxn | ceramide-4 (C24) [Golgi] => 0.70014 ceramide backbone [Golgi] + 0.284483 C18:0 chain [cytoplasm] + 0.368644 C24:0 chain [cytoplasm] | several | - | - | -
r_3492No1: IPC synthase (PI (1-16:0, 2-16:1) ceramide-4 (C24)) (No1) | ceramide-4 (C24) [Golgi] + 1-phosphatidyl-1D-myo-inositol (1-16:0, 2-16:1) [Golgi membrane] + 2.8144e-07 prot_P36107 [cytoplasm] + 2.8144e-07 prot_Q06346 [cytoplasm] => inositol-P-ceramide D (C24) [Golgi] + diglyceride (1-16:0, 2-16:1) [Golgi membrane] | several | - | KEI1 and AUR1 | -
r_3493No1: IPC synthase (PI (1-16:1, 2-16:1) ceramide-4 (C24)) (No1) | ceramide-4 (C24) [Golgi] + 1-phosphatidyl-1D-myo-inositol (1-16:1, 2-16:1) [Golgi membrane] + 2.8144e-07 prot_P36107 [cytoplasm] + 2.8144e-07 prot_Q06346 [cytoplasm] => inositol-P-ceramide D (C24) [Golgi] + diglyceride (1-16:1, 2-16:1) [Golgi membrane] | several | - | KEI1 and AUR1 | -
r_3495No1: IPC synthase (PI (1-18:1, 2-16:1) ceramide-4 (C24)) (No1) | ceramide-4 (C24) [Golgi] + 1-phosphatidyl-1D-myo-inositol (1-18:1, 2-16:1) [Golgi membrane] + 2.8144e-07 prot_P36107 [cytoplasm] + 2.8144e-07 prot_Q06346 [cytoplasm] => inositol-P-ceramide D (C24) [Golgi] + diglyceride (1-18:1, 2-16:1) [Golgi membrane] | several | - | KEI1 and AUR1 | -
r_3496No1: IPC synthase (PI (1-16:0, 2-18:1) ceramide-4 (C24)) (No1) | ceramide-4 (C24) [Golgi] + 1-phosphatidyl-1D-myo-inositol (1-16:0, 2-18:1) [Golgi membrane] + 2.8144e-07 prot_P36107 [cytoplasm] + 2.8144e-07 prot_Q06346 [cytoplasm] => inositol-P-ceramide D (C24) [Golgi] + diglyceride (1-16:0, 2-18:1) [Golgi membrane] | several | - | KEI1 and AUR1 | -
r_3497No1: IPC synthase (PI (1-16:1, 2-18:1) ceramide-4 (C24)) (No1) | ceramide-4 (C24) [Golgi] + 1-phosphatidyl-1D-myo-inositol (1-16:1, 2-18:1) [Golgi membrane] + 2.8144e-07 prot_P36107 [cytoplasm] + 2.8144e-07 prot_Q06346 [cytoplasm] => inositol-P-ceramide D (C24) [Golgi] + diglyceride (1-16:1, 2-18:1) [Golgi membrane] | several | - | KEI1 and AUR1 | -
r_3499No1: IPC synthase (PI (1-18:1, 2-18:1) ceramide-4 (C24)) (No1) | ceramide-4 (C24) [Golgi] + 1-phosphatidyl-1D-myo-inositol (1-18:1, 2-18:1) [Golgi membrane] + 2.8144e-07 prot_P36107 [cytoplasm] + 2.8144e-07 prot_Q06346 [cytoplasm] => inositol-P-ceramide D (C24) [Golgi] + diglyceride (1-18:1, 2-18:1) [Golgi membrane] | several | - | KEI1 and AUR1 | -
r_3479No1: IPC synthase (PI (1-18:1, 2-16:1) ceramide-3 (C24)) (No1) | ceramide-3 (C24) [Golgi] + 1-phosphatidyl-1D-myo-inositol (1-18:1, 2-16:1) [Golgi membrane] + 2.8144e-07 prot_P36107 [cytoplasm] + 2.8144e-07 prot_Q06346 [cytoplasm] => inositol-P-ceramide C (C24) [Golgi] + diglyceride (1-18:1, 2-16:1) [Golgi membrane] | several | - | KEI1 and AUR1 | -
r_3480No1: IPC synthase (PI (1-16:0, 2-18:1) ceramide-3 (C24)) (No1) | ceramide-3 (C24) [Golgi] + 1-phosphatidyl-1D-myo-inositol (1-16:0, 2-18:1) [Golgi membrane] + 2.8144e-07 prot_P36107 [cytoplasm] + 2.8144e-07 prot_Q06346 [cytoplasm] => inositol-P-ceramide C (C24) [Golgi] + diglyceride (1-16:0, 2-18:1) [Golgi membrane] | several | - | KEI1 and AUR1 | -
r_3481No1: IPC synthase (PI (1-16:1, 2-18:1) ceramide-3 (C24)) (No1) | ceramide-3 (C24) [Golgi] + 1-phosphatidyl-1D-myo-inositol (1-16:1, 2-18:1) [Golgi membrane] + 2.8144e-07 prot_P36107 [cytoplasm] + 2.8144e-07 prot_Q06346 [cytoplasm] => inositol-P-ceramide C (C24) [Golgi] + diglyceride (1-16:1, 2-18:1) [Golgi membrane] | several | - | KEI1 and AUR1 | -
r_3483No1: IPC synthase (PI (1-18:1, 2-18:1) ceramide-3 (C24)) (No1) | ceramide-3 (C24) [Golgi] + 1-phosphatidyl-1D-myo-inositol (1-18:1, 2-18:1) [Golgi membrane] + 2.8144e-07 prot_P36107 [cytoplasm] + 2.8144e-07 prot_Q06346 [cytoplasm] => inositol-P-ceramide C (C24) [Golgi] + diglyceride (1-18:1, 2-18:1) [Golgi membrane] | several | - | KEI1 and AUR1 | -
r_0268No1: ceramide-3 synthase (26C) (No1) | ceramide-2 (C26) [endoplasmic reticulum] + H+ [endoplasmic reticulum] + NADPH [endoplasmic reticulum] + oxygen [endoplasmic reticulum] + 3.0864e-07 prot_Q03529 [cytoplasm] => ceramide-3 (C26) [endoplasmic reticulum] + H2O [endoplasmic reticulum] + NADP(+) [endoplasmic reticulum] | several | - | SCS7 | -
r_1124: ceramide-3 (Phytosphingosine:n-C26:0OH) transport | ceramide-3 (C26) [endoplasmic reticulum] => ceramide-3 (C26) [Golgi] | several | - | - | -
r_4073: ceramide-3 (C26) [Golgi] SLIME rxn | ceramide-3 (C26) [Golgi] => 0.712194 ceramide backbone [Golgi] + 0.284483 C18:0 chain [cytoplasm] + 0.396698 C26:0 chain [cytoplasm] | several | - | - | -
r_1124_REV: ceramide-3 (Phytosphingosine:n-C26:0OH) transport (reversible) | ceramide-3 (C26) [Golgi] => ceramide-3 (C26) [endoplasmic reticulum] | several | - | - | -
r_0270No1: ceramide-4 synthase (26C) (No1) | ceramide-3 (C26) [endoplasmic reticulum] + H+ [endoplasmic reticulum] + NADPH [endoplasmic reticulum] + oxygen [endoplasmic reticulum] + 3.0864e-07 prot_Q03529 [cytoplasm] => ceramide-4 (C26) [endoplasmic reticulum] + H2O [endoplasmic reticulum] + NADP(+) [endoplasmic reticulum] | several | - | SCS7 | -
r_1681_REV: ceramide transport (reversible) | ceramide-4 (C26) [endoplasmic reticulum] => ceramide-4 (C26) [Golgi] | several | - | - | -
r_1681: ceramide transport | ceramide-4 (C26) [Golgi] => ceramide-4 (C26) [endoplasmic reticulum] | several | - | - | -
r_4075: ceramide-4 (C26) [Golgi] SLIME rxn | ceramide-4 (C26) [Golgi] => 0.728194 ceramide backbone [Golgi] + 0.284483 C18:0 chain [cytoplasm] + 0.396698 C26:0 chain [cytoplasm] | several | - | - | -
r_3500No1: IPC synthase (PI (1-16:0, 2-16:1) ceramide-4 (C26)) (No1) | ceramide-4 (C26) [Golgi] + 1-phosphatidyl-1D-myo-inositol (1-16:0, 2-16:1) [Golgi membrane] + 2.8144e-07 prot_P36107 [cytoplasm] + 2.8144e-07 prot_Q06346 [cytoplasm] => inositol-P-ceramide D (C26) [Golgi] + diglyceride (1-16:0, 2-16:1) [Golgi membrane] | several | - | KEI1 and AUR1 | -
r_3501No1: IPC synthase (PI (1-16:1, 2-16:1) ceramide-4 (C26)) (No1) | ceramide-4 (C26) [Golgi] + 1-phosphatidyl-1D-myo-inositol (1-16:1, 2-16:1) [Golgi membrane] + 2.8144e-07 prot_P36107 [cytoplasm] + 2.8144e-07 prot_Q06346 [cytoplasm] => inositol-P-ceramide D (C26) [Golgi] + diglyceride (1-16:1, 2-16:1) [Golgi membrane] | several | - | KEI1 and AUR1 | -
r_3503No1: IPC synthase (PI (1-18:1, 2-16:1) ceramide-4 (C26)) (No1) | ceramide-4 (C26) [Golgi] + 1-phosphatidyl-1D-myo-inositol (1-18:1, 2-16:1) [Golgi membrane] + 2.8144e-07 prot_P36107 [cytoplasm] + 2.8144e-07 prot_Q06346 [cytoplasm] => inositol-P-ceramide D (C26) [Golgi] + diglyceride (1-18:1, 2-16:1) [Golgi membrane] | several | - | KEI1 and AUR1 | -
r_3504No1: IPC synthase (PI (1-16:0, 2-18:1) ceramide-4 (C26)) (No1) | ceramide-4 (C26) [Golgi] + 1-phosphatidyl-1D-myo-inositol (1-16:0, 2-18:1) [Golgi membrane] + 2.8144e-07 prot_P36107 [cytoplasm] + 2.8144e-07 prot_Q06346 [cytoplasm] => inositol-P-ceramide D (C26) [Golgi] + diglyceride (1-16:0, 2-18:1) [Golgi membrane] | several | - | KEI1 and AUR1 | -
r_3505No1: IPC synthase (PI (1-16:1, 2-18:1) ceramide-4 (C26)) (No1) | ceramide-4 (C26) [Golgi] + 1-phosphatidyl-1D-myo-inositol (1-16:1, 2-18:1) [Golgi membrane] + 2.8144e-07 prot_P36107 [cytoplasm] + 2.8144e-07 prot_Q06346 [cytoplasm] => inositol-P-ceramide D (C26) [Golgi] + diglyceride (1-16:1, 2-18:1) [Golgi membrane] | several | - | KEI1 and AUR1 | -
r_3507No1: IPC synthase (PI (1-18:1, 2-18:1) ceramide-4 (C26)) (No1) | ceramide-4 (C26) [Golgi] + 1-phosphatidyl-1D-myo-inositol (1-18:1, 2-18:1) [Golgi membrane] + 2.8144e-07 prot_P36107 [cytoplasm] + 2.8144e-07 prot_Q06346 [cytoplasm] => inositol-P-ceramide D (C26) [Golgi] + diglyceride (1-18:1, 2-18:1) [Golgi membrane] | several | - | KEI1 and AUR1 | -
r_3484No1: IPC synthase (PI (1-16:0, 2-16:1) ceramide-3 (C26)) (No1) | ceramide-3 (C26) [Golgi] + 1-phosphatidyl-1D-myo-inositol (1-16:0, 2-16:1) [Golgi membrane] + 2.8144e-07 prot_P36107 [cytoplasm] + 2.8144e-07 prot_Q06346 [cytoplasm] => inositol-P-ceramide C (C26) [Golgi] + diglyceride (1-16:0, 2-16:1) [Golgi membrane] | several | - | KEI1 and AUR1 | -
r_3485No1: IPC synthase (PI (1-16:1, 2-16:1) ceramide-3 (C26)) (No1) | ceramide-3 (C26) [Golgi] + 1-phosphatidyl-1D-myo-inositol (1-16:1, 2-16:1) [Golgi membrane] + 2.8144e-07 prot_P36107 [cytoplasm] + 2.8144e-07 prot_Q06346 [cytoplasm] => inositol-P-ceramide C (C26) [Golgi] + diglyceride (1-16:1, 2-16:1) [Golgi membrane] | several | - | KEI1 and AUR1 | -
r_3487No1: IPC synthase (PI (1-18:1, 2-16:1) ceramide-3 (C26)) (No1) | ceramide-3 (C26) [Golgi] + 1-phosphatidyl-1D-myo-inositol (1-18:1, 2-16:1) [Golgi membrane] + 2.8144e-07 prot_P36107 [cytoplasm] + 2.8144e-07 prot_Q06346 [cytoplasm] => inositol-P-ceramide C (C26) [Golgi] + diglyceride (1-18:1, 2-16:1) [Golgi membrane] | several | - | KEI1 and AUR1 | -
r_3488No1: IPC synthase (PI (1-16:0, 2-18:1) ceramide-3 (C26)) (No1) | ceramide-3 (C26) [Golgi] + 1-phosphatidyl-1D-myo-inositol (1-16:0, 2-18:1) [Golgi membrane] + 2.8144e-07 prot_P36107 [cytoplasm] + 2.8144e-07 prot_Q06346 [cytoplasm] => inositol-P-ceramide C (C26) [Golgi] + diglyceride (1-16:0, 2-18:1) [Golgi membrane] | several | - | KEI1 and AUR1 | -
r_3489No1: IPC synthase (PI (1-16:1, 2-18:1) ceramide-3 (C26)) (No1) | ceramide-3 (C26) [Golgi] + 1-phosphatidyl-1D-myo-inositol (1-16:1, 2-18:1) [Golgi membrane] + 2.8144e-07 prot_P36107 [cytoplasm] + 2.8144e-07 prot_Q06346 [cytoplasm] => inositol-P-ceramide C (C26) [Golgi] + diglyceride (1-16:1, 2-18:1) [Golgi membrane] | several | - | KEI1 and AUR1 | -
r_3491No1: IPC synthase (PI (1-18:1, 2-18:1) ceramide-3 (C26)) (No1) | ceramide-3 (C26) [Golgi] + 1-phosphatidyl-1D-myo-inositol (1-18:1, 2-18:1) [Golgi membrane] + 2.8144e-07 prot_P36107 [cytoplasm] + 2.8144e-07 prot_Q06346 [cytoplasm] => inositol-P-ceramide C (C26) [Golgi] + diglyceride (1-18:1, 2-18:1) [Golgi membrane] | several | - | KEI1 and AUR1 | -
draw_prot_Q03557 | 50.9181 prot_pool => prot_Q03557 | cytoplasm | - | HER2 | -
draw_prot_Q03579 | 17.2065 prot_pool => prot_Q03579 | cytoplasm | - | LIP1 | -
draw_prot_Q03649 | 51.437 prot_pool => prot_Q03649 | cytoplasm | - | MGL2 | -
r_4309No1: Putative esterase YMR210W (EC 3.1.1.-) (No1) | H2O + 1-oleoyl-sn-glycerol + 0.00015579 prot_Q03649 => glycerol + H+ + oleate | cytoplasm | - | MGL2 | -
r_3978: oleate [cytoplasm] SLIME rxn | oleate => 0.281459 fatty acid backbone + 0.282467 C18:1 chain | cytoplasm | - | - | -
r_2231: octadecenoate (n-C18:1) transport, cytoplasm-peroxisome | oleate [cytoplasm] => oleate [peroxisome] | several | - | - | -
r_2231_REV: octadecenoate (n-C18:1) transport, cytoplasm-peroxisome (reversible) | oleate [peroxisome] => oleate [cytoplasm] | several | - | - | -
r_3513: oleate transport, cytoplasm-ER membrane | oleate [cytoplasm] => oleate [endoplasmic reticulum membrane] | several | - | - | -
r_3513_REV: oleate transport, cytoplasm-ER membrane (reversible) | oleate [endoplasmic reticulum membrane] => oleate [cytoplasm] | several | - | - | -
r_3574: octadecenoate (n-C18:1) transport, cytoplasm-lipid particle | oleate [cytoplasm] => oleate [lipid particle] | several | - | - | -
r_3574_REV: octadecenoate (n-C18:1) transport, cytoplasm-lipid particle (reversible) | oleate [lipid particle] => oleate [cytoplasm] | several | - | - | -
r_2192_REV: octadecenoate (n-C18:1) transport (reversible) | oleate [cytoplasm] => oleate [extracellular] | several | - | - | -
r_2192: octadecenoate (n-C18:1) transport | oleate [extracellular] => oleate [cytoplasm] | several | - | - | -
r_3611_REV: oleate transport, cell envelope-cytoplasm (reversible) | oleate [cytoplasm] => oleate [cell envelope] | several | - | - | -
r_3611: oleate transport, cell envelope-cytoplasm | oleate [cell envelope] => oleate [cytoplasm] | several | - | - | -
draw_prot_Q03674 | 75.4547 prot_pool => prot_Q03674 | cytoplasm | - | PLB2 | -
draw_prot_Q03677 | 20.8791 prot_pool => prot_Q03677 | cytoplasm | - | ADI1 | -
draw_prot_Q03764 | 61.6563 prot_pool => prot_Q03764 | cytoplasm | - | EKI1 | -
draw_prot_Q03778 | 24.5368 prot_pool => prot_Q03778 | cytoplasm | - | FMN1 | -
draw_prot_Q03786 | 22.1744 prot_pool => prot_Q03786 | cytoplasm | - | YDR248C | -
r_4232No1: ATP:D-Gluconate 6-phosphotransferase (No1) | ATP + D-gluconate + 2.924e-05 prot_Q03786 => 6-phospho-D-gluconate + ADP + H+ | cytoplasm | - | YDR248C | -
r_4566: ATP:D-Gluconate 6-phosphotransferase | 6-phospho-D-gluconate + ADP + H+ => ATP + D-gluconate | cytoplasm | 2.7.1.12 | - | -
r_4567: 6-phosphogluconate phosphatase | 6-phospho-D-gluconate => phosphate + D-gluconate | cytoplasm | 3.1.3.-, 3.1.3.2, 3.1.3.29 | - | -
r_4458_REV: 6-Phospho-D-gluconate transport in/out via proton symport (reversible) | 6-phospho-D-gluconate [cytoplasm] + H+ [cytoplasm] => H+ [extracellular] + 6-phospho-D-gluconate [extracellular] | several | - | - | -
r_4458: 6-Phospho-D-gluconate transport in/out via proton symport | H+ [extracellular] + 6-phospho-D-gluconate [extracellular] => 6-phospho-D-gluconate [cytoplasm] + H+ [cytoplasm] | several | - | - | -
draw_prot_Q03835 | 28.261 prot_pool => prot_Q03835 | cytoplasm | - | GRX3 | -
draw_prot_Q03941 | 27.3395 prot_pool => prot_Q03941 | cytoplasm | - | CAB5 | -
draw_prot_Q04066 | 29.991 prot_pool => prot_Q04066 | cytoplasm | - | BNA7 | -
draw_prot_Q04082 | 16.0895 prot_pool => prot_Q04082 | cytoplasm | - | GPI19 | -
draw_prot_Q04089 | 66.2006 prot_pool => prot_Q04089 | cytoplasm | - | DOT1 | -
draw_prot_Q04119 | 78.3433 prot_pool => prot_Q04119 | cytoplasm | - | PPN1 | -
r_4403No2: Triphosphate phosphohydrolase (No2) | 2.1204e-06 prot_Q04119 + pmet_r_4403 => diphosphate + phosphate | cytoplasm | - | PPN1 | -
draw_prot_Q04120 | 21.6146 prot_pool => prot_Q04120 | cytoplasm | - | TSA2 | -
draw_prot_Q04174 | 59.8819 prot_pool => prot_Q04174 | cytoplasm | - | SMP3 | -
draw_prot_Q04178 | 25.1904 prot_pool => prot_Q04178 | cytoplasm | - | HPT1 | -
draw_prot_Q04179 | 37.96 prot_pool => prot_Q04179 | cytoplasm | - | URH1 | -
draw_prot_Q04212 | 38.22 prot_pool => prot_Q04212 | cytoplasm | - | ARA2 | -
r_0320No1: D-arabinose 1-dehydrogenase (NAD) (No1) | D-arabinose + NAD + 2.23e-06 prot_Q04212 => D-arabinono-1,4-lactone + H+ + NADH | cytoplasm | - | ARA2 | -
draw_prot_Q04299 | 32.067 prot_pool => prot_Q04299 | cytoplasm | - | PDL32 | -
draw_prot_Q04396 | 31.586 prot_pool => prot_Q04396 | cytoplasm | - | LPP1 | -
r_2360No1: PA phosphatase (1-16:0, 2-16:1), Golgi membrane (No1) | phosphatidate (1-16:0, 2-16:1) [Golgi membrane] + H2O [Golgi membrane] + 2.8735e-06 prot_Q04396 [cytoplasm] => phosphate [Golgi membrane] + diglyceride (1-16:0, 2-16:1) [Golgi membrane] | several | - | LPP1 | -
r_2361No1: PA phosphatase (1-16:0, 2-18:1), Golgi membrane (No1) | H2O [Golgi membrane] + phosphatidate (1-16:0, 2-18:1) [Golgi membrane] + 2.8735e-06 prot_Q04396 [cytoplasm] => phosphate [Golgi membrane] + diglyceride (1-16:0, 2-18:1) [Golgi membrane] | several | - | LPP1 | -
r_2362No1: PA phosphatase (1-16:1, 2-16:1), Golgi membrane (No1) | H2O [Golgi membrane] + phosphatidate (1-16:1, 2-16:1) [Golgi membrane] + 2.8735e-06 prot_Q04396 [cytoplasm] => phosphate [Golgi membrane] + diglyceride (1-16:1, 2-16:1) [Golgi membrane] | several | - | LPP1 | -
r_2363No1: PA phosphatase (1-16:1, 2-18:1), Golgi membrane (No1) | H2O [Golgi membrane] + phosphatidate (1-16:1, 2-18:1) [Golgi membrane] + 2.8735e-06 prot_Q04396 [cytoplasm] => phosphate [Golgi membrane] + diglyceride (1-16:1, 2-18:1) [Golgi membrane] | several | - | LPP1 | -
r_2364No1: PA phosphatase (1-18:0, 2-16:1), Golgi membrane (No1) | H2O [Golgi membrane] + phosphatidate (1-18:0, 2-16:1) [Golgi membrane] + 2.8735e-06 prot_Q04396 [cytoplasm] => phosphate [Golgi membrane] + diglyceride (1-18:0, 2-16:1) [Golgi membrane] | several | - | LPP1 | -
r_2365No1: PA phosphatase (1-18:0, 2-18:1), Golgi membrane (No1) | H2O [Golgi membrane] + phosphatidate (1-18:0, 2-18:1) [Golgi membrane] + 2.8735e-06 prot_Q04396 [cytoplasm] => phosphate [Golgi membrane] + diglyceride (1-18:0, 2-18:1) [Golgi membrane] | several | - | LPP1 | -
r_2366No1: PA phosphatase (1-18:1, 2-16:1), Golgi membrane (No1) | H2O [Golgi membrane] + phosphatidate (1-18:1, 2-16:1) [Golgi membrane] + 2.8735e-06 prot_Q04396 [cytoplasm] => phosphate [Golgi membrane] + diglyceride (1-18:1, 2-16:1) [Golgi membrane] | several | - | LPP1 | -
r_2367No1: PA phosphatase (1-18:1, 2-18:1), Golgi membrane (No1) | H2O [Golgi membrane] + phosphatidate (1-18:1, 2-18:1) [Golgi membrane] + 2.8735e-06 prot_Q04396 [cytoplasm] => phosphate [Golgi membrane] + diglyceride (1-18:1, 2-18:1) [Golgi membrane] | several | - | LPP1 | -
r_3232No1: DGPP phosphatase (1-16:0, 2-16:1), Golgi membrane (No1) | H2O [Golgi membrane] + 1,2-diacylglycerol 3-diphosphate (1-16:0, 2-16:1) [Golgi membrane] + 2.8735e-06 prot_Q04396 [cytoplasm] => phosphatidate (1-16:0, 2-16:1) [Golgi membrane] + phosphate [Golgi membrane] + H+ [Golgi membrane] | several | - | LPP1 | -
r_3332: PA kinase (1-16:0, 2-16:1), Golgi membrane | phosphatidate (1-16:0, 2-16:1) + ATP => ADP + 1,2-diacylglycerol 3-diphosphate (1-16:0, 2-16:1) | Golgi membrane | - | - | -
r_3332_REV: PA kinase (1-16:0, 2-16:1), Golgi membrane (reversible) | ADP + 1,2-diacylglycerol 3-diphosphate (1-16:0, 2-16:1) => phosphatidate (1-16:0, 2-16:1) + ATP | Golgi membrane | - | - | -
r_3797_REV: phosphatidate (1-16:0, 2-16:1) transport, ER membrane-Golgi membrane (reversible) | phosphatidate (1-16:0, 2-16:1) [Golgi membrane] => phosphatidate (1-16:0, 2-16:1) [endoplasmic reticulum membrane] | several | - | - | -
r_3759: phosphatidate (1-16:0, 2-16:1) transport, ER membrane-mitochondrial membrane | phosphatidate (1-16:0, 2-16:1) [endoplasmic reticulum membrane] => phosphatidate (1-16:0, 2-16:1) [mitochondrial membrane] | several | - | - | -
r_3759_REV: phosphatidate (1-16:0, 2-16:1) transport, ER membrane-mitochondrial membrane (reversible) | phosphatidate (1-16:0, 2-16:1) [mitochondrial membrane] => phosphatidate (1-16:0, 2-16:1) [endoplasmic reticulum membrane] | several | - | - | -
r_3797: phosphatidate (1-16:0, 2-16:1) transport, ER membrane-Golgi membrane | phosphatidate (1-16:0, 2-16:1) [endoplasmic reticulum membrane] => phosphatidate (1-16:0, 2-16:1) [Golgi membrane] | several | - | - | -
r_3829: phosphatidate (1-16:0, 2-16:1) transport, ER membrane-vacuolar membrane | phosphatidate (1-16:0, 2-16:1) [endoplasmic reticulum membrane] => phosphatidate (1-16:0, 2-16:1) [vacuolar membrane] | several | - | - | -
r_3340: PA kinase (1-16:0, 2-16:1), vacuolar membrane | phosphatidate (1-16:0, 2-16:1) + ATP => ADP + 1,2-diacylglycerol 3-diphosphate (1-16:0, 2-16:1) | vacuolar membrane | - | - | -
r_3340_REV: PA kinase (1-16:0, 2-16:1), vacuolar membrane (reversible) | ADP + 1,2-diacylglycerol 3-diphosphate (1-16:0, 2-16:1) => phosphatidate (1-16:0, 2-16:1) + ATP | vacuolar membrane | - | - | -
r_3829_REV: phosphatidate (1-16:0, 2-16:1) transport, ER membrane-vacuolar membrane (reversible) | phosphatidate (1-16:0, 2-16:1) [vacuolar membrane] => phosphatidate (1-16:0, 2-16:1) [endoplasmic reticulum membrane] | several | - | - | -
r_4080: phosphatidate (1-16:0, 2-16:1) [endoplasmic reticulum membrane] SLIME rxn | phosphatidate (1-16:0, 2-16:1) [endoplasmic reticulum membrane] => 0.64487 phosphatidate backbone [endoplasmic reticulum membrane] + 0.256429 C16:0 chain [cytoplasm] + 0.254413 C16:1 chain [cytoplasm] | several | - | - | -
r_4057: phosphatidate transport | phosphatidate backbone [endoplasmic reticulum membrane] => phosphatidate backbone [cytoplasm] | several | - | - | -
r_3903_REV: phosphatidate (1-16:0, 2-16:1) transport, cell envelope-ER membrane (reversible) | phosphatidate (1-16:0, 2-16:1) [endoplasmic reticulum membrane] => phosphatidate (1-16:0, 2-16:1) [cell envelope] | several | - | - | -
r_3903: phosphatidate (1-16:0, 2-16:1) transport, cell envelope-ER membrane | phosphatidate (1-16:0, 2-16:1) [cell envelope] => phosphatidate (1-16:0, 2-16:1) [endoplasmic reticulum membrane] | several | - | - | -
r_3233No1: DGPP phosphatase (1-16:1, 2-16:1), Golgi membrane (No1) | H2O [Golgi membrane] + 1,2-diacylglycerol 3-diphosphate (1-16:1, 2-16:1) [Golgi membrane] + 2.8735e-06 prot_Q04396 [cytoplasm] => phosphate [Golgi membrane] + phosphatidate (1-16:1, 2-16:1) [Golgi membrane] + H+ [Golgi membrane] | several | - | LPP1 | -
r_3333: PA kinase (1-16:1, 2-16:1), Golgi membrane | phosphatidate (1-16:1, 2-16:1) + ATP => ADP + 1,2-diacylglycerol 3-diphosphate (1-16:1, 2-16:1) | Golgi membrane | - | - | -
r_3333_REV: PA kinase (1-16:1, 2-16:1), Golgi membrane (reversible) | ADP + 1,2-diacylglycerol 3-diphosphate (1-16:1, 2-16:1) => phosphatidate (1-16:1, 2-16:1) + ATP | Golgi membrane | - | - | -
r_3798_REV: phosphatidate (1-16:1, 2-16:1) transport, ER membrane-Golgi membrane (reversible) | phosphatidate (1-16:1, 2-16:1) [Golgi membrane] => phosphatidate (1-16:1, 2-16:1) [endoplasmic reticulum membrane] | several | - | - | -
r_3760: phosphatidate (1-16:1, 2-16:1) transport, ER membrane-mitochondrial membrane | phosphatidate (1-16:1, 2-16:1) [endoplasmic reticulum membrane] => phosphatidate (1-16:1, 2-16:1) [mitochondrial membrane] | several | - | - | -
r_3760_REV: phosphatidate (1-16:1, 2-16:1) transport, ER membrane-mitochondrial membrane (reversible) | phosphatidate (1-16:1, 2-16:1) [mitochondrial membrane] => phosphatidate (1-16:1, 2-16:1) [endoplasmic reticulum membrane] | several | - | - | -
r_3798: phosphatidate (1-16:1, 2-16:1) transport, ER membrane-Golgi membrane | phosphatidate (1-16:1, 2-16:1) [endoplasmic reticulum membrane] => phosphatidate (1-16:1, 2-16:1) [Golgi membrane] | several | - | - | -
r_3830: phosphatidate (1-16:1, 2-16:1) transport, ER membrane-vacuolar membrane | phosphatidate (1-16:1, 2-16:1) [endoplasmic reticulum membrane] => phosphatidate (1-16:1, 2-16:1) [vacuolar membrane] | several | - | - | -
r_3341: PA kinase (1-16:1, 2-16:1), vacuolar membrane | phosphatidate (1-16:1, 2-16:1) + ATP => ADP + 1,2-diacylglycerol 3-diphosphate (1-16:1, 2-16:1) | vacuolar membrane | - | - | -
r_3341_REV: PA kinase (1-16:1, 2-16:1), vacuolar membrane (reversible) | ADP + 1,2-diacylglycerol 3-diphosphate (1-16:1, 2-16:1) => phosphatidate (1-16:1, 2-16:1) + ATP | vacuolar membrane | - | - | -
r_3830_REV: phosphatidate (1-16:1, 2-16:1) transport, ER membrane-vacuolar membrane (reversible) | phosphatidate (1-16:1, 2-16:1) [vacuolar membrane] => phosphatidate (1-16:1, 2-16:1) [endoplasmic reticulum membrane] | several | - | - | -
r_4082: phosphatidate (1-16:1, 2-16:1) [endoplasmic reticulum membrane] SLIME rxn | phosphatidate (1-16:1, 2-16:1) [endoplasmic reticulum membrane] => 0.64487 phosphatidate backbone [endoplasmic reticulum membrane] + 0.508826 C16:1 chain [cytoplasm] | several | - | - | -
r_3904_REV: phosphatidate (1-16:1, 2-16:1) transport, cell envelope-ER membrane (reversible) | phosphatidate (1-16:1, 2-16:1) [endoplasmic reticulum membrane] => phosphatidate (1-16:1, 2-16:1) [cell envelope] | several | - | - | -
r_3904: phosphatidate (1-16:1, 2-16:1) transport, cell envelope-ER membrane | phosphatidate (1-16:1, 2-16:1) [cell envelope] => phosphatidate (1-16:1, 2-16:1) [endoplasmic reticulum membrane] | several | - | - | -
r_3234No1: DGPP phosphatase (1-18:0, 2-16:1), Golgi membrane (No1) | H2O [Golgi membrane] + 1,2-diacylglycerol 3-diphosphate (1-18:0, 2-16:1) [Golgi membrane] + 2.8735e-06 prot_Q04396 [cytoplasm] => phosphate [Golgi membrane] + phosphatidate (1-18:0, 2-16:1) [Golgi membrane] + H+ [Golgi membrane] | several | - | LPP1 | -
r_3334: PA kinase (1-18:0, 2-16:1), Golgi membrane | phosphatidate (1-18:0, 2-16:1) + ATP => ADP + 1,2-diacylglycerol 3-diphosphate (1-18:0, 2-16:1) | Golgi membrane | - | - | -
r_3334_REV: PA kinase (1-18:0, 2-16:1), Golgi membrane (reversible) | ADP + 1,2-diacylglycerol 3-diphosphate (1-18:0, 2-16:1) => phosphatidate (1-18:0, 2-16:1) + ATP | Golgi membrane | - | - | -
r_3799_REV: phosphatidate (1-18:0, 2-16:1) transport, ER membrane-Golgi membrane (reversible) | phosphatidate (1-18:0, 2-16:1) [Golgi membrane] => phosphatidate (1-18:0, 2-16:1) [endoplasmic reticulum membrane] | several | - | - | -
r_3761: phosphatidate (1-18:0, 2-16:1) transport, ER membrane-mitochondrial membrane | phosphatidate (1-18:0, 2-16:1) [endoplasmic reticulum membrane] => phosphatidate (1-18:0, 2-16:1) [mitochondrial membrane] | several | - | - | -
r_3761_REV: phosphatidate (1-18:0, 2-16:1) transport, ER membrane-mitochondrial membrane (reversible) | phosphatidate (1-18:0, 2-16:1) [mitochondrial membrane] => phosphatidate (1-18:0, 2-16:1) [endoplasmic reticulum membrane] | several | - | - | -
r_3799: phosphatidate (1-18:0, 2-16:1) transport, ER membrane-Golgi membrane | phosphatidate (1-18:0, 2-16:1) [endoplasmic reticulum membrane] => phosphatidate (1-18:0, 2-16:1) [Golgi membrane] | several | - | - | -
r_3831: phosphatidate (1-18:0, 2-16:1) transport, ER membrane-vacuolar membrane | phosphatidate (1-18:0, 2-16:1) [endoplasmic reticulum membrane] => phosphatidate (1-18:0, 2-16:1) [vacuolar membrane] | several | - | - | -
r_3342: PA kinase (1-18:0, 2-16:1), vacuolar membrane | phosphatidate (1-18:0, 2-16:1) + ATP => ADP + 1,2-diacylglycerol 3-diphosphate (1-18:0, 2-16:1) | vacuolar membrane | - | - | -
r_3342_REV: PA kinase (1-18:0, 2-16:1), vacuolar membrane (reversible) | ADP + 1,2-diacylglycerol 3-diphosphate (1-18:0, 2-16:1) => phosphatidate (1-18:0, 2-16:1) + ATP | vacuolar membrane | - | - | -
r_3831_REV: phosphatidate (1-18:0, 2-16:1) transport, ER membrane-vacuolar membrane (reversible) | phosphatidate (1-18:0, 2-16:1) [vacuolar membrane] => phosphatidate (1-18:0, 2-16:1) [endoplasmic reticulum membrane] | several | - | - | -
r_4084: phosphatidate (1-18:0, 2-16:1) [endoplasmic reticulum membrane] SLIME rxn | phosphatidate (1-18:0, 2-16:1) [endoplasmic reticulum membrane] => 0.67494 phosphatidate backbone [endoplasmic reticulum membrane] + 0.254413 C16:1 chain [cytoplasm] + 0.284483 C18:0 chain [cytoplasm] | several | - | - | -
r_3905_REV: phosphatidate (1-18:0, 2-16:1) transport, cell envelope-ER membrane (reversible) | phosphatidate (1-18:0, 2-16:1) [endoplasmic reticulum membrane] => phosphatidate (1-18:0, 2-16:1) [cell envelope] | several | - | - | -
r_3905: phosphatidate (1-18:0, 2-16:1) transport, cell envelope-ER membrane | phosphatidate (1-18:0, 2-16:1) [cell envelope] => phosphatidate (1-18:0, 2-16:1) [endoplasmic reticulum membrane] | several | - | - | -
r_3235No1: DGPP phosphatase (1-18:1, 2-16:1), Golgi membrane (No1) | H2O [Golgi membrane] + 1,2-diacylglycerol 3-diphosphate (1-18:1, 2-16:1) [Golgi membrane] + 2.8735e-06 prot_Q04396 [cytoplasm] => phosphate [Golgi membrane] + phosphatidate (1-18:1, 2-16:1) [Golgi membrane] + H+ [Golgi membrane] | several | - | LPP1 | -
r_3335: PA kinase (1-18:1, 2-16:1), Golgi membrane | phosphatidate (1-18:1, 2-16:1) + ATP => ADP + 1,2-diacylglycerol 3-diphosphate (1-18:1, 2-16:1) | Golgi membrane | - | - | -
r_3335_REV: PA kinase (1-18:1, 2-16:1), Golgi membrane (reversible) | ADP + 1,2-diacylglycerol 3-diphosphate (1-18:1, 2-16:1) => phosphatidate (1-18:1, 2-16:1) + ATP | Golgi membrane | - | - | -
r_3800_REV: phosphatidate (1-18:1, 2-16:1) transport, ER membrane-Golgi membrane (reversible) | phosphatidate (1-18:1, 2-16:1) [Golgi membrane] => phosphatidate (1-18:1, 2-16:1) [endoplasmic reticulum membrane] | several | - | - | -
r_3762: phosphatidate (1-18:1, 2-16:1) transport, ER membrane-mitochondrial membrane | phosphatidate (1-18:1, 2-16:1) [endoplasmic reticulum membrane] => phosphatidate (1-18:1, 2-16:1) [mitochondrial membrane] | several | - | - | -
r_3762_REV: phosphatidate (1-18:1, 2-16:1) transport, ER membrane-mitochondrial membrane (reversible) | phosphatidate (1-18:1, 2-16:1) [mitochondrial membrane] => phosphatidate (1-18:1, 2-16:1) [endoplasmic reticulum membrane] | several | - | - | -
r_3800: phosphatidate (1-18:1, 2-16:1) transport, ER membrane-Golgi membrane | phosphatidate (1-18:1, 2-16:1) [endoplasmic reticulum membrane] => phosphatidate (1-18:1, 2-16:1) [Golgi membrane] | several | - | - | -
r_3832: phosphatidate (1-18:1, 2-16:1) transport, ER membrane-vacuolar membrane | phosphatidate (1-18:1, 2-16:1) [endoplasmic reticulum membrane] => phosphatidate (1-18:1, 2-16:1) [vacuolar membrane] | several | - | - | -
r_3343: PA kinase (1-18:1, 2-16:1), vacuolar membrane | phosphatidate (1-18:1, 2-16:1) + ATP => ADP + 1,2-diacylglycerol 3-diphosphate (1-18:1, 2-16:1) | vacuolar membrane | - | - | -
r_3343_REV: PA kinase (1-18:1, 2-16:1), vacuolar membrane (reversible) | ADP + 1,2-diacylglycerol 3-diphosphate (1-18:1, 2-16:1) => phosphatidate (1-18:1, 2-16:1) + ATP | vacuolar membrane | - | - | -
r_3832_REV: phosphatidate (1-18:1, 2-16:1) transport, ER membrane-vacuolar membrane (reversible) | phosphatidate (1-18:1, 2-16:1) [vacuolar membrane] => phosphatidate (1-18:1, 2-16:1) [endoplasmic reticulum membrane] | several | - | - | -
r_4086: phosphatidate (1-18:1, 2-16:1) [endoplasmic reticulum membrane] SLIME rxn | phosphatidate (1-18:1, 2-16:1) [endoplasmic reticulum membrane] => 0.672924 phosphatidate backbone [endoplasmic reticulum membrane] + 0.254413 C16:1 chain [cytoplasm] + 0.282467 C18:1 chain [cytoplasm] | several | - | - | -
r_3906_REV: phosphatidate (1-18:1, 2-16:1) transport, cell envelope-ER membrane (reversible) | phosphatidate (1-18:1, 2-16:1) [endoplasmic reticulum membrane] => phosphatidate (1-18:1, 2-16:1) [cell envelope] | several | - | - | -
r_3906: phosphatidate (1-18:1, 2-16:1) transport, cell envelope-ER membrane | phosphatidate (1-18:1, 2-16:1) [cell envelope] => phosphatidate (1-18:1, 2-16:1) [endoplasmic reticulum membrane] | several | - | - | -
r_3236No1: DGPP phosphatase (1-16:0, 2-18:1), Golgi membrane (No1) | H2O [Golgi membrane] + 1,2-diacylglycerol 3-diphosphate (1-16:0, 2-18:1) [Golgi membrane] + 2.8735e-06 prot_Q04396 [cytoplasm] => phosphate [Golgi membrane] + phosphatidate (1-16:0, 2-18:1) [Golgi membrane] + H+ [Golgi membrane] | several | - | LPP1 | -
r_3336: PA kinase (1-16:0, 2-18:1), Golgi membrane | phosphatidate (1-16:0, 2-18:1) + ATP => ADP + 1,2-diacylglycerol 3-diphosphate (1-16:0, 2-18:1) | Golgi membrane | - | - | -
r_3336_REV: PA kinase (1-16:0, 2-18:1), Golgi membrane (reversible) | ADP + 1,2-diacylglycerol 3-diphosphate (1-16:0, 2-18:1) => phosphatidate (1-16:0, 2-18:1) + ATP | Golgi membrane | - | - | -
r_3801_REV: phosphatidate (1-16:0, 2-18:1) transport, ER membrane-Golgi membrane (reversible) | phosphatidate (1-16:0, 2-18:1) [Golgi membrane] => phosphatidate (1-16:0, 2-18:1) [endoplasmic reticulum membrane] | several | - | - | -
r_3763: phosphatidate (1-16:0, 2-18:1) transport, ER membrane-mitochondrial membrane | phosphatidate (1-16:0, 2-18:1) [endoplasmic reticulum membrane] => phosphatidate (1-16:0, 2-18:1) [mitochondrial membrane] | several | - | - | -
r_3763_REV: phosphatidate (1-16:0, 2-18:1) transport, ER membrane-mitochondrial membrane (reversible) | phosphatidate (1-16:0, 2-18:1) [mitochondrial membrane] => phosphatidate (1-16:0, 2-18:1) [endoplasmic reticulum membrane] | several | - | - | -
r_3801: phosphatidate (1-16:0, 2-18:1) transport, ER membrane-Golgi membrane | phosphatidate (1-16:0, 2-18:1) [endoplasmic reticulum membrane] => phosphatidate (1-16:0, 2-18:1) [Golgi membrane] | several | - | - | -
r_3833: phosphatidate (1-16:0, 2-18:1) transport, ER membrane-vacuolar membrane | phosphatidate (1-16:0, 2-18:1) [endoplasmic reticulum membrane] => phosphatidate (1-16:0, 2-18:1) [vacuolar membrane] | several | - | - | -
r_3344: PA kinase (1-16:0, 2-18:1), vacuolar membrane | phosphatidate (1-16:0, 2-18:1) + ATP => ADP + 1,2-diacylglycerol 3-diphosphate (1-16:0, 2-18:1) | vacuolar membrane | - | - | -
r_3344_REV: PA kinase (1-16:0, 2-18:1), vacuolar membrane (reversible) | ADP + 1,2-diacylglycerol 3-diphosphate (1-16:0, 2-18:1) => phosphatidate (1-16:0, 2-18:1) + ATP | vacuolar membrane | - | - | -
r_3833_REV: phosphatidate (1-16:0, 2-18:1) transport, ER membrane-vacuolar membrane (reversible) | phosphatidate (1-16:0, 2-18:1) [vacuolar membrane] => phosphatidate (1-16:0, 2-18:1) [endoplasmic reticulum membrane] | several | - | - | -
r_4081: phosphatidate (1-16:0, 2-18:1) [endoplasmic reticulum membrane] SLIME rxn | phosphatidate (1-16:0, 2-18:1) [endoplasmic reticulum membrane] => 0.67494 phosphatidate backbone [endoplasmic reticulum membrane] + 0.256429 C16:0 chain [cytoplasm] + 0.282467 C18:1 chain [cytoplasm] | several | - | - | -